One subsystem of Lactobacillus mucosae strain KHPX11 (Tjmoutinho/Lactobacillus), a genome-scale metabolic model of Limosilactobacillus mucosae: 3 reactions and 2 genes.
The model file names no subsystems; reactions are grouped by the subsystem or pathway that their identifiers have in BiGG, VMH, KEGG or MetaCyc, so a group may be only a fragment of its pathway.

1. rxn03366, EC 1.2.1.-
   H2O + NADP + 5-(2'-Formylethyl)-4,6-dihydroxypicolinate <=> NADPH + 2 H+ + 5-(2'-Carboxyethyl)-4,6-dihydroxypicolinate  (cytosol)
   Genes: 97478_._21_._peg_._1000

2. rxn03365, EC 1.2.1.-
   H2O + NAD + 5-(2'-Formylethyl)-4,6-dihydroxypicolinate <=> NADH + 2 H+ + 5-(2'-Carboxyethyl)-4,6-dihydroxypicolinate  (cytosol)
   Genes: 97478_._21_._peg_._1000

3. Indole-3-acetamide amidohydrolase, EC 3.5.1.4
   H2O + Indole-3-acetamide => NH3 + Indoleacetate  (cytosol)
   Genes: 97478_._21_._peg_._1096

Genes: 97478_._21_._peg_._1000, 97478_._21_._peg_._1096

Subsystem: Tryptophan metabolism